A KEGG organism pathway
Organism: Amycolatopsis sp. FBCC-B4732 (Prokaryotes > Bacteria > Actinomycetota > Amycolatopsis)
Genes are placed on KEGG's reference pathway by orthology. The organism may not use every step.
Only part of this genome's gene assignments is listed here.

[Reaction sequence 1 (genes listed for only part of it)]
(1) Acetyl-CoA + Oxaloacetate <=> Citrate. Citrate + CoA <=> Acetyl-CoA + H2O + Oxaloacetate (R00351, EC 2.3.3.1). Catalysed by citrate synthase: MUY14_13330, MUY14_41520, MUY14_41635.
(2) Citrate <=> cis-Aconitate. Citrate <=> cis-Aconitate + H2O (R01325, EC 4.2.1.3). Catalysed by aconitate hydratase: MUY14_12840.
(3) cis-Aconitate <=> Isocitrate. Isocitrate <=> cis-Aconitate + H2O (R01900, EC 4.2.1.3). Catalysed by aconitate hydratase: MUY14_12840.
(4) Isocitrate => Glyoxylate. Isocitrate <=> Succinate + Glyoxylate (R00479, EC 4.1.3.1). Catalysed by isocitrate/methylisocitrate lyase: aceA (MUY14_28290).
(5) Acetyl-CoA + Glyoxylate => (S)-Malate. (S)-Malate + CoA <=> Acetyl-CoA + H2O + Glyoxylate (R00472, EC 2.3.3.9). Catalysed by malate synthase: aceB (MUY14_26915), aceB (MUY14_28285). Alternatively: L-Malyl-CoA <=> Acetyl-CoA + Glyoxylate (R00473, EC 4.1.3.24). Catalysed by malyl-CoA/(S)-citramalyl-CoA lyase: MUY14_36265. Then: L-Malyl-CoA + H2O <=> (S)-Malate + CoA (R10612).
(6) (S)-Malate <=> Oxaloacetate. (S)-Malate + NAD+ <=> Oxaloacetate + NADH + H+ (R00342, EC 1.1.1.37). Catalysed by malate dehydrogenase: MUY14_13800.

[Reaction sequence 2]
(1) Propanoyl-CoA => (S)-Methylmalonyl-CoA. ATP + Propanoyl-CoA + HCO3- <=> ADP + Orthophosphate + (S)-Methylmalonyl-CoA (R01859, EC 6.4.1.3). Catalysed by propionyl-CoA carboxylase beta subunit: MUY14_18645; acetyl-CoA/propionyl-CoA/long-chain acyl-CoA carboxylase, biotin carboxylase, biotin carboxyl carrier protein: MUY14_32130; propionyl-CoA/long-chain acyl-CoA carboxylase carboxyl transferase subunit: MUY14_32075; acyl-CoA carboxylase epsilon subunit: MUY14_32080.
(2) (S)-Methylmalonyl-CoA => (R)-Methylmalonyl-CoA. (R)-Methylmalonyl-CoA <=> (S)-Methylmalonyl-CoA (R02765, EC 5.1.99.1). Catalysed by methylmalonyl-CoA/ethylmalonyl-CoA epimerase: mce (MUY14_28640).
(3) (R)-Methylmalonyl-CoA <=> Succinyl-CoA (R00833, EC 5.4.99.2). Catalysed by methylmalonyl-CoA mutase: scpA (MUY14_32220), MUY14_32225.

[Further reactions]
Acetyl-CoA => Acetoacetyl-CoA. 2 Acetyl-CoA <=> CoA + Acetoacetyl-CoA (R00238, EC 2.3.1.9). Catalysed by acetyl-CoA C-acetyltransferase: MUY14_01780, MUY14_18580, MUY14_23635, MUY14_23660, MUY14_28635, MUY14_37390, MUY14_43650, MUY14_44840.
(2S)-Ethylmalonyl-CoA <=> (2R)-Ethylmalonyl-CoA (R09979, EC 5.1.99.1). Catalysed by methylmalonyl-CoA/ethylmalonyl-CoA epimerase: mce.
(2R)-Ethylmalonyl-CoA <=> (2S)-Methylsuccinyl-CoA (R09292, EC 5.4.99.63). Catalysed by ethylmalonyl-CoA mutase: MUY14_45410.
L-erythro-3-Methylmalyl-CoA => Propanoyl-CoA + Glyoxylate. Propanoyl-CoA + Glyoxylate <=> L-erythro-3-Methylmalyl-CoA (R00934, EC 4.1.3.24). Catalysed by malyl-CoA/(S)-citramalyl-CoA lyase: MUY14_36265.
Glycolate + Oxygen <=> Glyoxylate + Hydrogen peroxide (R00475, EC 1.1.3.15). Catalysed by glycolate dehydrogenase FAD-linked subunit: MUY14_37960.
Hydrogen peroxide => Oxygen. 2 Hydrogen peroxide <=> Oxygen + 2 H2O (R00009, EC 1.11.1.6). Catalysed by catalase: MUY14_14890.
Glycine => L-Serine. 5,10-Methylenetetrahydrofolate + Glycine + H2O <=> Tetrahydrofolate + L-Serine (R00945, EC 2.1.2.1). Catalysed by glycine hydroxymethyltransferase: MUY14_27405, MUY14_39840, MUY14_46650.
Glycine => Ammonia. Glycine + Tetrahydrofolate + NAD+ <=> 5,10-Methylenetetrahydrofolate + Ammonia + CO2 + NADH + H+ (R01221, EC 1.4.1.27). Catalysed by glycine cleavage system P protein (glycine dehydrogenase): gcvP (MUY14_12675), gcvP (MUY14_27420); dihydrolipoyl dehydrogenase: lpdA (MUY14_01880), lpdA (MUY14_25605); glycine cleavage system T protein (aminomethyltransferase): gcvT (MUY14_27415); glycine cleavage system H protein: gcvH (MUY14_12635), gcvH (MUY14_27410).
L-Glutamate => L-threo-3-Methylaspartate. L-threo-3-Methylaspartate <=> L-Glutamate (R00262, EC 5.4.99.1). Catalysed by methylaspartate mutase sigma subunit: MUY14_13935.
Glyoxylate => 2-Hydroxy-3-oxopropanoate. 2 Glyoxylate <=> 2-Hydroxy-3-oxopropanoate + CO2 (R00013, EC 4.1.1.47). Catalysed by tartronate-semialdehyde synthase: gcl (MUY14_14115).
Formate <=> CO2. Formate + NAD+ <=> H+ + CO2 + NADH (R00519, EC 1.17.1.9). Catalysed by formate dehydrogenase major subunit: MUY14_19520; formate dehydrogenase iron-sulfur subunit: MUY14_19525.
Formyl-CoA => Oxalyl-CoA + Formate. Formyl-CoA + Oxalate <=> Formate + Oxalyl-CoA (R07290, EC 2.8.3.16). Catalysed by formyl-CoA transferase: frc (MUY14_14170).
2-Oxoglutarate + Glyoxylate => 2-Hydroxy-3-oxoadipate. 2-Hydroxy-3-oxoadipate + CO2 <=> 2-Oxoglutarate + Glyoxylate (R00474, EC 2.2.1.5). Catalysed by multifunctional 2-oxoglutarate metabolism enzyme: MUY14_44555.
Glycolate => Glyoxylate. Glycolate + Acceptor <=> Glyoxylate + Reduced acceptor (R00476, EC 1.1.99.14). Catalysed by glycolate dehydrogenase FAD-linked subunit: MUY14_37960.
L-Glutamate => L-Glutamine. ATP + L-Glutamate + Ammonia <=> ADP + Orthophosphate + L-Glutamine (R00253, EC 6.3.1.2). Catalysed by glutamine synthetase: MUY14_22910, MUY14_23460, MUY14_24960, MUY14_27450, glnA (MUY14_30600), glnA (MUY14_30655).
D-Glycerate => 2-Phospho-D-glycerate. D-Glycerate + ATP <=> 2-Phospho-D-glycerate + ADP (R08572, EC 2.7.1.165). Catalysed by glycerate 2-kinase: MUY14_14080.
Acetate => Acetyl-CoA. ATP + Acetate + CoA <=> AMP + Diphosphate + Acetyl-CoA (R00235, EC 6.2.1.1). Catalysed by acetyl-CoA synthetase: MUY14_16855, acs (MUY14_39630).
4-Hydroxy-2-oxoglutarate <=> Pyruvate + Glyoxylate (R00470, EC 4.1.3.42). Catalysed by 2-dehydro-3-deoxyphosphogluconate aldolase / (4S)-4-hydroxy-2-oxoglutarate aldolase: MUY14_45615.
N-Formylderivatives => Formate. 10-Formyltetrahydrofolate + H2O <=> Formate + Tetrahydrofolate (R00944, EC 3.5.1.10). Catalysed by formyltetrahydrofolate deformylase: purU (MUY14_34360), purU (MUY14_46675).
meso-Tartaric acid <=> 2-Hydroxy-3-oxosuccinate. meso-Tartaric acid + NAD+ <=> 2-Hydroxy-3-oxosuccinate + NADH + H+ (R02545, EC 1.1.1.93). Catalysed by tartrate dehydrogenase/decarboxylase / D-malate dehydrogenase: MUY14_44930.
(R,R)-Tartaric acid <=> 2-Hydroxy-3-oxosuccinate. (R,R)-Tartaric acid + NAD+ <=> 2-Hydroxy-3-oxosuccinate + NADH + H+ (R06180, EC 1.1.1.93). Catalysed by tartrate dehydrogenase/decarboxylase / D-malate dehydrogenase: MUY14_44930.

The pathway described above: Glyoxylate and dicarboxylate metabolism - Amycolatopsis sp. FBCC-B4732
KEGG pathway aprt00630
Class: Metabolism > Carbohydrate metabolism

[Modules complete in this genome]
Glyoxylate cycle (M00012)
Propanoyl-CoA metabolism, propanoyl-CoA => succinyl-CoA (M00741)
Glycine cleavage system (M00621)
